One subsystem of Pre-synaptic neuron GSMM (SchroederLabWSU/ecMMU1868-TPS), a genome-scale metabolic model of Mus musculus: 2837 reactions and 84 genes (part 10 of 22).

1368. Fatty Acid Beta Oxidation (C12:1->C10:1), Mitochondrial
   Coenzyme A [mitochondrion] + 5-Dodecenoyl Coenzyme A [mitochondrion] + Flavin Adenine Dinucleotide Oxidized [mitochondrion] + Water [mitochondrion] + Nicotinamide Adenine Dinucleotide [mitochondrion] + 0.00205032 prot_Q3UKH3 [cytoplasm] + 0.00168931 prot_Q61425 [cytoplasm] + 0.00154275 prot_Q8BH95 [cytoplasm] + 0.000954601 prot_Q8BJT5 [cytoplasm] -> Acetyl Coenzyme A [mitochondrion] + 3-Decenoyl Coenzyme A [mitochondrion] + Flavin Adenine Dinucleotide Reduced [mitochondrion] + Proton [mitochondrion] + Nicotinamide Adenine Dinucleotide - Reduced [mitochondrion]
   Genes: Acadm and Echs1 and Hadh and Acaa2

1369. Dodecenoyl Coenzyme A Isomerase (reversible)
   3-Decenoyl Coenzyme A [mitochondrion] + 0.014322 prot_A0A3Q4EC00 [cytoplasm] -> Trans-Dec-2-Enoyl Coenzyme A [mitochondrion]
   Genes: Eci1

1370. Dodecenoyl Coenzyme A Isomerase
   Trans-Dec-2-Enoyl Coenzyme A [mitochondrion] + 0.014322 prot_A0A3Q4EC00 [cytoplasm] -> 3-Decenoyl Coenzyme A [mitochondrion]
   Genes: Eci1

1371. Dodecenoyl Coenzyme A Isomerase (reversible)
   3-Decenoyl Coenzyme A [mitochondrion] + 0.0214918 prot_Q3TCD4 [cytoplasm] -> Trans-Dec-2-Enoyl Coenzyme A [mitochondrion]
   Genes: Eci2

1372. Dodecenoyl Coenzyme A Isomerase
   Trans-Dec-2-Enoyl Coenzyme A [mitochondrion] + 0.0214918 prot_Q3TCD4 [cytoplasm] -> 3-Decenoyl Coenzyme A [mitochondrion]
   Genes: Eci2

1373. Dodecenoyl Coenzyme A Isomerase (reversible)
   3-Decenoyl Coenzyme A [mitochondrion] + 0.0164871 prot_Q9R0Z4 [cytoplasm] -> Trans-Dec-2-Enoyl Coenzyme A [mitochondrion]
   Genes: Ehhadh

1374. Dodecenoyl Coenzyme A Isomerase
   Trans-Dec-2-Enoyl Coenzyme A [mitochondrion] + 0.0164871 prot_Q9R0Z4 [cytoplasm] -> 3-Decenoyl Coenzyme A [mitochondrion]
   Genes: Ehhadh

1375. Fatty Acid Beta Oxidation (C14:1->C14:1Oh), Mitochondrial
   Flavin Adenine Dinucleotide Oxidized [mitochondrion] + Water [mitochondrion] + 0.00336015 prot_B1AR28 [cytoplasm] + 0.00405221 prot_Q8BMS1 [cytoplasm] + 7-Tetradecenoyl Coenzyme A [mitochondrion] -> 3-Hydroxy Tetradecenoyl-7 Coenzyme A [mitochondrion] + Flavin Adenine Dinucleotide Reduced [mitochondrion]
   Genes: Acadvl and Hadha

1376. Production of 3-Hydroxyhexadecenoylcoa
   Flavin Adenine Dinucleotide Oxidized [mitochondrion] + Water [mitochondrion] + Palmitoleyl Coenzyme A [mitochondrion] + 0.00336015 prot_B1AR28 [cytoplasm] + 0.00405221 prot_Q8BMS1 [cytoplasm] -> 3-Hydroxyhexadecenoyl Coenzyme A [mitochondrion] + Flavin Adenine Dinucleotide Reduced [mitochondrion]
   Genes: Acadvl and Hadha

1377. Beta oxidation of fatty acid
   5 Coenzyme A [mitochondrion] + 5 Water [mitochondrion] + Gamma-Linolenoyl Coenzyme A [mitochondrion] + 5 Nicotinamide Adenine Dinucleotide [mitochondrion] + 2 Oxygen [mitochondrion] + 47.3706 prot_Q8BJT5 [cytoplasm] -> 5 Acetyl Coenzyme A [mitochondrion] + 2 Hydrogen Peroxide [mitochondrion] + 5 Proton [mitochondrion] + 5 Nicotinamide Adenine Dinucleotide - Reduced [mitochondrion] + Octanoyl Coenzyme A (N-C8:0 Coenzyme A) [mitochondrion]
   Genes: Acadm

1378. Beta oxidation of fatty acid
   5 Coenzyme A [mitochondrion] + 5 Water [mitochondrion] + Gamma-Linolenoyl Coenzyme A [mitochondrion] + 5 Nicotinamide Adenine Dinucleotide [mitochondrion] + 2 Oxygen [mitochondrion] + 516.832 prot_Q07417 [cytoplasm] -> 5 Acetyl Coenzyme A [mitochondrion] + 2 Hydrogen Peroxide [mitochondrion] + 5 Proton [mitochondrion] + 5 Nicotinamide Adenine Dinucleotide - Reduced [mitochondrion] + Octanoyl Coenzyme A (N-C8:0 Coenzyme A) [mitochondrion]
   Genes: Acads

1379. Fatty Acid Beta Oxidation (C18:3->C16:3), Mitochondrial
   Coenzyme A [mitochondrion] + Flavin Adenine Dinucleotide Oxidized [mitochondrion] + Water [mitochondrion] + Gamma-Linolenoyl Coenzyme A [mitochondrion] + Nicotinamide Adenine Dinucleotide [mitochondrion] + 0.000219595 prot_A0A0G2JER1 [cytoplasm] + 0.00336015 prot_B1AR28 [cytoplasm] + 0.00405221 prot_Q8BMS1 [cytoplasm] -> 4,7,10-Hexadecatrienoyl Coenzyme A [mitochondrion] + Acetyl Coenzyme A [mitochondrion] + Flavin Adenine Dinucleotide Reduced [mitochondrion] + Proton [mitochondrion] + Nicotinamide Adenine Dinucleotide - Reduced [mitochondrion]
   Genes: Acadvl and Hadha and Hadhb

1380. Fatty Acid Beta Oxidation (C16:3->C16:4), Mitochondrial
   4,7,10-Hexadecatrienoyl Coenzyme A [mitochondrion] + Flavin Adenine Dinucleotide Oxidized [mitochondrion] + 101.989 prot_B1AR28 [cytoplasm] -> Flavin Adenine Dinucleotide Reduced [mitochondrion] + 2,4,7,10-Hexadecatetraenoyl Coenzyme A [mitochondrion]
   Genes: Acadvl

1381. Fatty Acid Beta Oxidation (C16:4->C16:3), Mitochondrial
   Proton [mitochondrion] + 2,4,7,10-Hexadecatetraenoyl Coenzyme A [mitochondrion] + Nicotinamide Adenine Dinucleotide Phosphate - Reduced [mitochondrion] + 3.09874 prot_Q4FJK0 [cytoplasm] -> 3,7,10-Hexadecatrienoyl Coenzyme A [mitochondrion] + Nicotinamide Adenine Dinucleotide Phosphate [mitochondrion]
   Genes: Decr1

1382. Isomerization (C16:3), Mitochondrial
   3,7,10-Hexadecatrienoyl Coenzyme A [mitochondrion] + 0.014322 prot_A0A3Q4EC00 [cytoplasm] -> 2,7,10-Hexadecatrienoyl Coenzyme A [mitochondrion]
   Genes: Eci1

1383. Fatty Acid Beta Oxidation (C16:3->C14:2), Mitochondrial
   2,7,10-Hexadecatrienoyl Coenzyme A [mitochondrion] + Coenzyme A [mitochondrion] + Water [mitochondrion] + Nicotinamide Adenine Dinucleotide [mitochondrion] + 0.000219595 prot_A0A0G2JER1 [cytoplasm] + 0.00405221 prot_Q8BMS1 [cytoplasm] -> Acetyl Coenzyme A [mitochondrion] + Proton [mitochondrion] + Nicotinamide Adenine Dinucleotide - Reduced [mitochondrion] + 5,8-Tetradecadienoyl Coenzyme A [mitochondrion]
   Genes: Hadha and Hadhb

1384. Fatty Acid Beta Oxidation (C14:2->C12:2), Mitochondrial
   Coenzyme A [mitochondrion] + Flavin Adenine Dinucleotide Oxidized [mitochondrion] + Water [mitochondrion] + Nicotinamide Adenine Dinucleotide [mitochondrion] + 0.000219595 prot_A0A0G2JER1 [cytoplasm] + 0.00336015 prot_B1AR28 [cytoplasm] + 0.00405221 prot_Q8BMS1 [cytoplasm] + 5,8-Tetradecadienoyl Coenzyme A [mitochondrion] -> 3,6-Dodecadienoyl Coenzyme A [mitochondrion] + Acetyl Coenzyme A [mitochondrion] + Flavin Adenine Dinucleotide Reduced [mitochondrion] + Proton [mitochondrion] + Nicotinamide Adenine Dinucleotide - Reduced [mitochondrion]
   Genes: Acadvl and Hadha and Hadhb

1385. Isomerization (C12:2), Mitochondrial
   3,6-Dodecadienoyl Coenzyme A [mitochondrion] + 0.014322 prot_A0A3Q4EC00 [cytoplasm] -> 2,6-Dodecadienoyl Coenzyme A [mitochondrion]
   Genes: Eci1

1386. Fatty Acid Beta Oxidation (C12:2->C10:1), Mitochondrial
   2,6-Dodecadienoyl Coenzyme A [mitochondrion] + Coenzyme A [mitochondrion] + Water [mitochondrion] + Nicotinamide Adenine Dinucleotide [mitochondrion] + 0.00205032 prot_Q3UKH3 [cytoplasm] + 0.00168931 prot_Q61425 [cytoplasm] + 0.00154275 prot_Q8BH95 [cytoplasm] -> Acetyl Coenzyme A [mitochondrion] + 4-Decenoyl Coenzyme A [mitochondrion] + Proton [mitochondrion] + Nicotinamide Adenine Dinucleotide - Reduced [mitochondrion]
   Genes: Echs1 and Hadh and Acaa2

1387. Fatty Acid Beta Oxidation (C10:1->C10:2), Mitochondrial
   4-Decenoyl Coenzyme A [mitochondrion] + Flavin Adenine Dinucleotide Oxidized [mitochondrion] + 5.60607 prot_A2A848 [cytoplasm] -> 2,4-Decadienoyl Coenzyme A [mitochondrion] + Flavin Adenine Dinucleotide Reduced [mitochondrion]
   Genes: Acox1

1388. Reduction (C10:2->C10:1), Mitochondrial
   2,4-Decadienoyl Coenzyme A [mitochondrion] + Proton [mitochondrion] + Nicotinamide Adenine Dinucleotide Phosphate - Reduced [mitochondrion] + 3.09874 prot_Q4FJK0 [cytoplasm] -> 3-Decenoyl Coenzyme A [mitochondrion] + Nicotinamide Adenine Dinucleotide Phosphate [mitochondrion]
   Genes: Decr1

1389. 2, 4-Dienoyl Coenzyme A Reductase (NADPH)
   2,4-Decadienoyl Coenzyme A [mitochondrion] + Proton [mitochondrion] + Nicotinamide Adenine Dinucleotide - Reduced [mitochondrion] + 40.2378 prot_Q4FJK0 [cytoplasm] -> 3-Decenoyl Coenzyme A [mitochondrion] + Nicotinamide Adenine Dinucleotide [mitochondrion]
   Genes: Decr1

1390. 2, 4-Dienoyl Coenzyme A Reductase (NADPH)
   2,4-Decadienoyl Coenzyme A [mitochondrion] + Proton [mitochondrion] + Nicotinamide Adenine Dinucleotide - Reduced [mitochondrion] + 9.43556 prot_A0A494B906 [cytoplasm] -> 3-Decenoyl Coenzyme A [mitochondrion] + Nicotinamide Adenine Dinucleotide [mitochondrion]
   Genes: Decr2

1391. Fatty Acid Beta Oxidation (C10:1->C10:2), Mitochondrial
   4-Decenoyl Coenzyme A [mitochondrion] + Flavin Adenine Dinucleotide Oxidized [mitochondrion] + 1.559 prot_Q8BJT5 [cytoplasm] -> 2,4-Decadienoyl Coenzyme A [mitochondrion] + Flavin Adenine Dinucleotide Reduced [mitochondrion]
   Genes: Acadm

1392. Acyl Coenzyme A Oxidase
   4-Decenoyl Coenzyme A [mitochondrion] + Oxygen [mitochondrion] + 5.60607 prot_A2A848 [cytoplasm] -> 2,4-Decadienoyl Coenzyme A [mitochondrion] + Hydrogen Peroxide [mitochondrion]
   Genes: Acox1

1393. Transport into the mitochondria (carnitine) (reversible)
   Gamma-Linolenoylcarnitine [mitochondrion] + 0.986865 prot_Q7TPW6 [cytoplasm] -> Gamma-Linolenoylcarnitine [cytoplasm]
   Genes: Slc25a20

1394. Transport into the mitochondria (carnitine)
   Gamma-Linolenoylcarnitine [cytoplasm] + 0.986865 prot_Q7TPW6 [cytoplasm] -> Gamma-Linolenoylcarnitine [mitochondrion]
   Genes: Slc25a20

1395. Beta oxidation of fatty acid
   5 Coenzyme A [mitochondrion] + 2 Flavin Adenine Dinucleotide Oxidized [mitochondrion] + 5 Water [mitochondrion] + Alpha-Linolenoyl Coenzyme A [mitochondrion] + 5 Nicotinamide Adenine Dinucleotide [mitochondrion] + 47.3706 prot_Q8BJT5 [cytoplasm] -> 5 Acetyl Coenzyme A [mitochondrion] + 2 Flavin Adenine Dinucleotide Reduced [mitochondrion] + 5 Proton [mitochondrion] + 5 Nicotinamide Adenine Dinucleotide - Reduced [mitochondrion] + Octanoyl Coenzyme A (N-C8:0 Coenzyme A) [mitochondrion]
   Genes: Acadm

1396. Beta oxidation of fatty acid
   5 Coenzyme A [mitochondrion] + 2 Flavin Adenine Dinucleotide Oxidized [mitochondrion] + 5 Water [mitochondrion] + Alpha-Linolenoyl Coenzyme A [mitochondrion] + 5 Nicotinamide Adenine Dinucleotide [mitochondrion] + 516.832 prot_Q07417 [cytoplasm] -> 5 Acetyl Coenzyme A [mitochondrion] + 2 Flavin Adenine Dinucleotide Reduced [mitochondrion] + 5 Proton [mitochondrion] + 5 Nicotinamide Adenine Dinucleotide - Reduced [mitochondrion] + Octanoyl Coenzyme A (N-C8:0 Coenzyme A) [mitochondrion]
   Genes: Acads

1397. Fatty Acid Beta Oxidation (C18:3->C16:3), Mitochondrial
   Coenzyme A [mitochondrion] + Flavin Adenine Dinucleotide Oxidized [mitochondrion] + Water [mitochondrion] + Alpha-Linolenoyl Coenzyme A [mitochondrion] + Nicotinamide Adenine Dinucleotide [mitochondrion] + 0.000219595 prot_A0A0G2JER1 [cytoplasm] + 0.00336015 prot_B1AR28 [cytoplasm] + 0.00405221 prot_Q8BMS1 [cytoplasm] -> Acetyl Coenzyme A [mitochondrion] + Flavin Adenine Dinucleotide Reduced [mitochondrion] + Proton [mitochondrion] + 7,10,13-Hexadecatrienoyl Coenzyme A [mitochondrion] + Nicotinamide Adenine Dinucleotide - Reduced [mitochondrion]
   Genes: Acadvl and Hadha and Hadhb

1398. Fatty Acid Beta Oxidation (C16:3->C14:3), Mitochondrial
   Coenzyme A [mitochondrion] + Flavin Adenine Dinucleotide Oxidized [mitochondrion] + Water [mitochondrion] + 7,10,13-Hexadecatrienoyl Coenzyme A [mitochondrion] + Nicotinamide Adenine Dinucleotide [mitochondrion] + 0.000219595 prot_A0A0G2JER1 [cytoplasm] + 0.00336015 prot_B1AR28 [cytoplasm] + 0.00405221 prot_Q8BMS1 [cytoplasm] -> 5,8,11-Tetradecatrienoyl Coenzyme A [mitochondrion] + Acetyl Coenzyme A [mitochondrion] + Flavin Adenine Dinucleotide Reduced [mitochondrion] + Proton [mitochondrion] + Nicotinamide Adenine Dinucleotide - Reduced [mitochondrion]
   Genes: Acadvl and Hadha and Hadhb

1399. Hydrolysis of 7, 10, 13-Hexadecatrienoylcoa to 7, 10, 13-Hexadecatrienoic Acid
   Water [mitochondrion] + 7,10,13-Hexadecatrienoyl Coenzyme A [mitochondrion] + 0.154952 prot_Q6P2K2 [cytoplasm] -> Coenzyme A [mitochondrion] + Proton [mitochondrion] + (Z,Z,Z)-7,10,13-Hexadecatrienoic Acid [mitochondrion]
   Genes: Acot2

1400. Hydrolysis of 7, 10, 13-Hexadecatrienoylcoa to 7, 10, 13-Hexadecatrienoic Acid
   Water [mitochondrion] + 7,10,13-Hexadecatrienoyl Coenzyme A [mitochondrion] + 0.0101073 prot_G8DXH6 [cytoplasm] -> Coenzyme A [mitochondrion] + Proton [mitochondrion] + (Z,Z,Z)-7,10,13-Hexadecatrienoic Acid [mitochondrion]
   Genes: Acot7

1401. Hydrolysis of 7, 10, 13-Hexadecatrienoylcoa to 7, 10, 13-Hexadecatrienoic Acid
   Water [mitochondrion] + 7,10,13-Hexadecatrienoyl Coenzyme A [mitochondrion] + 0.0369985 prot_G3UXJ8 [cytoplasm] -> Coenzyme A [mitochondrion] + Proton [mitochondrion] + (Z,Z,Z)-7,10,13-Hexadecatrienoic Acid [mitochondrion]
   Genes: Acot8

1402. Hydrolysis of 7, 10, 13-Hexadecatrienoylcoa to 7, 10, 13-Hexadecatrienoic Acid
   Water [mitochondrion] + 7,10,13-Hexadecatrienoyl Coenzyme A [mitochondrion] + 0.047393 prot_Q4VA32 [cytoplasm] -> Coenzyme A [mitochondrion] + Proton [mitochondrion] + (Z,Z,Z)-7,10,13-Hexadecatrienoic Acid [mitochondrion]
   Genes: Acot13

1403. Enoyl Coenzyme A Hydratase
   8 Coenzyme A [mitochondrion] + 5 Flavin Adenine Dinucleotide Oxidized [mitochondrion] + 8 Water [mitochondrion] + Alpha-Linolenoyl Coenzyme A [mitochondrion] + 8 Nicotinamide Adenine Dinucleotide [mitochondrion] + 0.0135787 prot_Q8VCH0 [cytoplasm] -> 9 Acetyl Coenzyme A [mitochondrion] + 5 Flavin Adenine Dinucleotide Reduced [mitochondrion] + 8 Proton [mitochondrion] + 8 Nicotinamide Adenine Dinucleotide - Reduced [mitochondrion]
   Genes: Acaa1b

1404. Enoyl Coenzyme A Hydratase
   8 Coenzyme A [mitochondrion] + 5 Flavin Adenine Dinucleotide Oxidized [mitochondrion] + 8 Water [mitochondrion] + Alpha-Linolenoyl Coenzyme A [mitochondrion] + 8 Nicotinamide Adenine Dinucleotide [mitochondrion] + 1.53423 prot_Q3UKH3 [cytoplasm] -> 9 Acetyl Coenzyme A [mitochondrion] + 5 Flavin Adenine Dinucleotide Reduced [mitochondrion] + 8 Proton [mitochondrion] + 8 Nicotinamide Adenine Dinucleotide - Reduced [mitochondrion]
   Genes: Acaa2

1405. Enoyl Coenzyme A Hydratase
   8 Coenzyme A [mitochondrion] + 5 Flavin Adenine Dinucleotide Oxidized [mitochondrion] + 8 Water [mitochondrion] + Alpha-Linolenoyl Coenzyme A [mitochondrion] + 8 Nicotinamide Adenine Dinucleotide [mitochondrion] + 0.124808 prot_Q8BTY0 [cytoplasm] -> 9 Acetyl Coenzyme A [mitochondrion] + 5 Flavin Adenine Dinucleotide Reduced [mitochondrion] + 8 Proton [mitochondrion] + 8 Nicotinamide Adenine Dinucleotide - Reduced [mitochondrion]
   Genes: Acad9

1406. Enoyl Coenzyme A Hydratase
   8 Coenzyme A [mitochondrion] + 5 Flavin Adenine Dinucleotide Oxidized [mitochondrion] + 8 Water [mitochondrion] + Alpha-Linolenoyl Coenzyme A [mitochondrion] + 8 Nicotinamide Adenine Dinucleotide [mitochondrion] + 1.87659 prot_A2AFQ2 [cytoplasm] -> 9 Acetyl Coenzyme A [mitochondrion] + 5 Flavin Adenine Dinucleotide Reduced [mitochondrion] + 8 Proton [mitochondrion] + 8 Nicotinamide Adenine Dinucleotide - Reduced [mitochondrion]
   Genes: Hsd17b10

1407. Enoyl Coenzyme A Hydratase
   8 Coenzyme A [mitochondrion] + 5 Flavin Adenine Dinucleotide Oxidized [mitochondrion] + 8 Water [mitochondrion] + Alpha-Linolenoyl Coenzyme A [mitochondrion] + 8 Nicotinamide Adenine Dinucleotide [mitochondrion] + 1.82078 prot_B1AR28 [cytoplasm] -> 9 Acetyl Coenzyme A [mitochondrion] + 5 Flavin Adenine Dinucleotide Reduced [mitochondrion] + 8 Proton [mitochondrion] + 8 Nicotinamide Adenine Dinucleotide - Reduced [mitochondrion]
   Genes: Acadvl

1408. Enoyl Coenzyme A Hydratase
   8 Coenzyme A [mitochondrion] + 5 Flavin Adenine Dinucleotide Oxidized [mitochondrion] + 8 Water [mitochondrion] + Alpha-Linolenoyl Coenzyme A [mitochondrion] + 8 Nicotinamide Adenine Dinucleotide [mitochondrion] + 0.00405221 prot_Q8BMS1 [cytoplasm] -> 9 Acetyl Coenzyme A [mitochondrion] + 5 Flavin Adenine Dinucleotide Reduced [mitochondrion] + 8 Proton [mitochondrion] + 8 Nicotinamide Adenine Dinucleotide - Reduced [mitochondrion]
   Genes: Hadha

1409. Enoyl Coenzyme A Hydratase
   8 Coenzyme A [mitochondrion] + 5 Flavin Adenine Dinucleotide Oxidized [mitochondrion] + 8 Water [mitochondrion] + Alpha-Linolenoyl Coenzyme A [mitochondrion] + 8 Nicotinamide Adenine Dinucleotide [mitochondrion] + 71.26 prot_A0A0R4J083 [cytoplasm] -> 9 Acetyl Coenzyme A [mitochondrion] + 5 Flavin Adenine Dinucleotide Reduced [mitochondrion] + 8 Proton [mitochondrion] + 8 Nicotinamide Adenine Dinucleotide - Reduced [mitochondrion]
   Genes: Acadl

1410. Enoyl Coenzyme A Hydratase
   8 Coenzyme A [mitochondrion] + 5 Flavin Adenine Dinucleotide Oxidized [mitochondrion] + 8 Water [mitochondrion] + Alpha-Linolenoyl Coenzyme A [mitochondrion] + 8 Nicotinamide Adenine Dinucleotide [mitochondrion] + 47.3706 prot_Q8BJT5 [cytoplasm] -> 9 Acetyl Coenzyme A [mitochondrion] + 5 Flavin Adenine Dinucleotide Reduced [mitochondrion] + 8 Proton [mitochondrion] + 8 Nicotinamide Adenine Dinucleotide - Reduced [mitochondrion]
   Genes: Acadm

1411. Enoyl Coenzyme A Hydratase
   8 Coenzyme A [mitochondrion] + 5 Flavin Adenine Dinucleotide Oxidized [mitochondrion] + 8 Water [mitochondrion] + Alpha-Linolenoyl Coenzyme A [mitochondrion] + 8 Nicotinamide Adenine Dinucleotide [mitochondrion] + 0.00154275 prot_Q8BH95 [cytoplasm] -> 9 Acetyl Coenzyme A [mitochondrion] + 5 Flavin Adenine Dinucleotide Reduced [mitochondrion] + 8 Proton [mitochondrion] + 8 Nicotinamide Adenine Dinucleotide - Reduced [mitochondrion]
   Genes: Echs1

1412. Enoyl Coenzyme A Hydratase
   8 Coenzyme A [mitochondrion] + 5 Flavin Adenine Dinucleotide Oxidized [mitochondrion] + 8 Water [mitochondrion] + Alpha-Linolenoyl Coenzyme A [mitochondrion] + 8 Nicotinamide Adenine Dinucleotide [mitochondrion] + 0.54371 prot_A0A0G2JER1 [cytoplasm] -> 9 Acetyl Coenzyme A [mitochondrion] + 5 Flavin Adenine Dinucleotide Reduced [mitochondrion] + 8 Proton [mitochondrion] + 8 Nicotinamide Adenine Dinucleotide - Reduced [mitochondrion]
   Genes: Hadhb

1413. Enoyl Coenzyme A Hydratase
   8 Coenzyme A [mitochondrion] + 5 Flavin Adenine Dinucleotide Oxidized [mitochondrion] + 8 Water [mitochondrion] + Alpha-Linolenoyl Coenzyme A [mitochondrion] + 8 Nicotinamide Adenine Dinucleotide [mitochondrion] + 0.00526876 prot_Q61425 [cytoplasm] -> 9 Acetyl Coenzyme A [mitochondrion] + 5 Flavin Adenine Dinucleotide Reduced [mitochondrion] + 8 Proton [mitochondrion] + 8 Nicotinamide Adenine Dinucleotide - Reduced [mitochondrion]
   Genes: Hadh

1414. Transport into the mitochondria (carnitine) (reversible)
   Alpha-Linolenyl Carnitine [mitochondrion] + 0.986865 prot_Q7TPW6 [cytoplasm] -> Alpha-Linolenyl Carnitine [cytoplasm]
   Genes: Slc25a20

1415. Transport into the mitochondria (carnitine)
   Alpha-Linolenyl Carnitine [cytoplasm] + 0.986865 prot_Q7TPW6 [cytoplasm] -> Alpha-Linolenyl Carnitine [mitochondrion]
   Genes: Slc25a20

1416. Beta oxidation of fatty acid
   5 Coenzyme A [mitochondrion] + 3 Flavin Adenine Dinucleotide Oxidized [mitochondrion] + 5 Water [mitochondrion] + Linoleic Coenzyme A [mitochondrion] + 5 Nicotinamide Adenine Dinucleotide [mitochondrion] + 47.3706 prot_Q8BJT5 [cytoplasm] -> 5 Acetyl Coenzyme A [mitochondrion] + 3 Flavin Adenine Dinucleotide Reduced [mitochondrion] + 5 Proton [mitochondrion] + 5 Nicotinamide Adenine Dinucleotide - Reduced [mitochondrion] + Octanoyl Coenzyme A (N-C8:0 Coenzyme A) [mitochondrion]
   Genes: Acadm

1417. Beta oxidation of fatty acid
   5 Coenzyme A [mitochondrion] + 3 Flavin Adenine Dinucleotide Oxidized [mitochondrion] + 5 Water [mitochondrion] + Linoleic Coenzyme A [mitochondrion] + 5 Nicotinamide Adenine Dinucleotide [mitochondrion] + 516.832 prot_Q07417 [cytoplasm] -> 5 Acetyl Coenzyme A [mitochondrion] + 3 Flavin Adenine Dinucleotide Reduced [mitochondrion] + 5 Proton [mitochondrion] + 5 Nicotinamide Adenine Dinucleotide - Reduced [mitochondrion] + Octanoyl Coenzyme A (N-C8:0 Coenzyme A) [mitochondrion]
   Genes: Acads

1418. Fatty Acid Beta Oxidation (C18:2->C16:2), Mitochondrial
   Coenzyme A [mitochondrion] + Flavin Adenine Dinucleotide Oxidized [mitochondrion] + Water [mitochondrion] + Linoleic Coenzyme A [mitochondrion] + Nicotinamide Adenine Dinucleotide [mitochondrion] + 0.000219595 prot_A0A0G2JER1 [cytoplasm] + 0.00336015 prot_B1AR28 [cytoplasm] + 0.00405221 prot_Q8BMS1 [cytoplasm] -> Acetyl Coenzyme A [mitochondrion] + Flavin Adenine Dinucleotide Reduced [mitochondrion] + Proton [mitochondrion] + 7,10-Hexadecadienoyl Coenzyme A [mitochondrion] + Nicotinamide Adenine Dinucleotide - Reduced [mitochondrion]
   Genes: Acadvl and Hadha and Hadhb

1419. Fatty Acid Beta Oxidation (C16:2->C14:2), Mitochondrial
   Coenzyme A [mitochondrion] + Flavin Adenine Dinucleotide Oxidized [mitochondrion] + Water [mitochondrion] + 7,10-Hexadecadienoyl Coenzyme A [mitochondrion] + Nicotinamide Adenine Dinucleotide [mitochondrion] + 0.000219595 prot_A0A0G2JER1 [cytoplasm] + 0.00336015 prot_B1AR28 [cytoplasm] + 0.00405221 prot_Q8BMS1 [cytoplasm] -> Acetyl Coenzyme A [mitochondrion] + Flavin Adenine Dinucleotide Reduced [mitochondrion] + Proton [mitochondrion] + Nicotinamide Adenine Dinucleotide - Reduced [mitochondrion] + 5,8-Tetradecadienoyl Coenzyme A [mitochondrion]
   Genes: Acadvl and Hadha and Hadhb

1420. Fatty Acid Beta Oxidation (C18:2->C18:2Oh), Mitochondrial
   Flavin Adenine Dinucleotide Oxidized [mitochondrion] + Water [mitochondrion] + Linoleic Coenzyme A [mitochondrion] + 0.00336015 prot_B1AR28 [cytoplasm] + 0.00405221 prot_Q8BMS1 [cytoplasm] -> 3-Hydroxyoctadecadienoyl Coenzyme A [mitochondrion] + Flavin Adenine Dinucleotide Reduced [mitochondrion]
   Genes: Acadvl and Hadha

1421. RE1516M
   Flavin Adenine Dinucleotide Oxidized [mitochondrion] + Linoleic Coenzyme A [mitochondrion] + 71.26 prot_A0A0R4J083 [cytoplasm] -> Trans,Cis,Cis-2,9,12-Octadecatrienoyl Coenzyme A [mitochondrion] + Flavin Adenine Dinucleotide Reduced [mitochondrion]
   Genes: Acadl

1422. RE1516M (reversible)
   Trans,Cis,Cis-2,9,12-Octadecatrienoyl Coenzyme A [mitochondrion] + Flavin Adenine Dinucleotide Reduced [mitochondrion] + 71.26 prot_A0A0R4J083 [cytoplasm] -> Flavin Adenine Dinucleotide Oxidized [mitochondrion] + Linoleic Coenzyme A [mitochondrion]
   Genes: Acadl

1423. RE1516M
   Flavin Adenine Dinucleotide Oxidized [mitochondrion] + Linoleic Coenzyme A [mitochondrion] + 5.60607 prot_A2A848 [cytoplasm] -> Trans,Cis,Cis-2,9,12-Octadecatrienoyl Coenzyme A [mitochondrion] + Flavin Adenine Dinucleotide Reduced [mitochondrion]
   Genes: Acox1

1424. RE1516M (reversible)
   Trans,Cis,Cis-2,9,12-Octadecatrienoyl Coenzyme A [mitochondrion] + Flavin Adenine Dinucleotide Reduced [mitochondrion] + 5.60607 prot_A2A848 [cytoplasm] -> Flavin Adenine Dinucleotide Oxidized [mitochondrion] + Linoleic Coenzyme A [mitochondrion]
   Genes: Acox1

1425. Enoyl Coenzyme A Hydratase
   Trans,Cis,Cis-2,9,12-Octadecatrienoyl Coenzyme A [mitochondrion] + Water [mitochondrion] + 0.00154275 prot_Q8BH95 [cytoplasm] -> (3S)-3-Hydroxylinoleoyl Coenzyme A [mitochondrion]
   Genes: Echs1

1426. 3-Hydroxyacyl Coenzyme A Dehydrogenase
   (3S)-3-Hydroxylinoleoyl Coenzyme A [mitochondrion] + Nicotinamide Adenine Dinucleotide [mitochondrion] + 0.00405221 prot_Q8BMS1 [cytoplasm] -> 3-Oxolinoleoyl Coenzyme A [mitochondrion] + Proton [mitochondrion] + Nicotinamide Adenine Dinucleotide - Reduced [mitochondrion]
   Genes: Hadha

1427. 3-Hydroxyacyl Coenzyme A Dehydrogenase
   (3S)-3-Hydroxylinoleoyl Coenzyme A [mitochondrion] + Nicotinamide Adenine Dinucleotide [mitochondrion] + 0.112645 prot_P51660 [cytoplasm] -> 3-Oxolinoleoyl Coenzyme A [mitochondrion] + Proton [mitochondrion] + Nicotinamide Adenine Dinucleotide - Reduced [mitochondrion]
   Genes: Hsd17b4

1428. 3-Hydroxyacyl Coenzyme A Dehydrogenase
   (3S)-3-Hydroxylinoleoyl Coenzyme A [mitochondrion] + Nicotinamide Adenine Dinucleotide [mitochondrion] + 0.137958 prot_Q9R0Z4 [cytoplasm] -> 3-Oxolinoleoyl Coenzyme A [mitochondrion] + Proton [mitochondrion] + Nicotinamide Adenine Dinucleotide - Reduced [mitochondrion]
   Genes: Ehhadh

1429. 3-Hydroxyacyl Coenzyme A Dehydrogenase
   (3S)-3-Hydroxylinoleoyl Coenzyme A [mitochondrion] + Nicotinamide Adenine Dinucleotide [mitochondrion] + 0.00526876 prot_Q61425 [cytoplasm] -> 3-Oxolinoleoyl Coenzyme A [mitochondrion] + Proton [mitochondrion] + Nicotinamide Adenine Dinucleotide - Reduced [mitochondrion]
   Genes: Hadh

1430. 3-Hydroxyacyl Coenzyme A Dehydrogenase
   (3S)-3-Hydroxylinoleoyl Coenzyme A [mitochondrion] + Nicotinamide Adenine Dinucleotide [mitochondrion] + 1.87659 prot_A2AFQ2 [cytoplasm] -> 3-Oxolinoleoyl Coenzyme A [mitochondrion] + Proton [mitochondrion] + Nicotinamide Adenine Dinucleotide - Reduced [mitochondrion]
   Genes: Hsd17b10

1431. 3-Hydroxyacyl Coenzyme A Dehydrogenase
   (3S)-3-Hydroxylinoleoyl Coenzyme A [mitochondrion] + Nicotinamide Adenine Dinucleotide [mitochondrion] + 0.54371 prot_A0A0G2JER1 [cytoplasm] -> 3-Oxolinoleoyl Coenzyme A [mitochondrion] + Proton [mitochondrion] + Nicotinamide Adenine Dinucleotide - Reduced [mitochondrion]
   Genes: Hadhb

1432. Enoyl Coenzyme A Hydratase (reversible)
   (3S)-3-Hydroxylinoleoyl Coenzyme A [mitochondrion] + 0.00154275 prot_Q8BH95 [cytoplasm] -> Trans,Cis,Cis-2,9,12-Octadecatrienoyl Coenzyme A [mitochondrion] + Water [mitochondrion]
   Genes: Echs1

1433. Enoyl Coenzyme A Hydratase
   Trans,Cis,Cis-2,9,12-Octadecatrienoyl Coenzyme A [mitochondrion] + Water [mitochondrion] + 0.00405221 prot_Q8BMS1 [cytoplasm] -> (3S)-3-Hydroxylinoleoyl Coenzyme A [mitochondrion]
   Genes: Hadha

1434. Enoyl Coenzyme A Hydratase (reversible)
   (3S)-3-Hydroxylinoleoyl Coenzyme A [mitochondrion] + 0.00405221 prot_Q8BMS1 [cytoplasm] -> Trans,Cis,Cis-2,9,12-Octadecatrienoyl Coenzyme A [mitochondrion] + Water [mitochondrion]
   Genes: Hadha

1435. Enoyl Coenzyme A Hydratase
   Trans,Cis,Cis-2,9,12-Octadecatrienoyl Coenzyme A [mitochondrion] + Water [mitochondrion] + 0.00157104 prot_Q9R0Z4 [cytoplasm] -> (3S)-3-Hydroxylinoleoyl Coenzyme A [mitochondrion]
   Genes: Ehhadh

1436. Enoyl Coenzyme A Hydratase (reversible)
   (3S)-3-Hydroxylinoleoyl Coenzyme A [mitochondrion] + 0.00157104 prot_Q9R0Z4 [cytoplasm] -> Trans,Cis,Cis-2,9,12-Octadecatrienoyl Coenzyme A [mitochondrion] + Water [mitochondrion]
   Genes: Ehhadh

1437. Enoyl Coenzyme A Hydratase
   Trans,Cis,Cis-2,9,12-Octadecatrienoyl Coenzyme A [mitochondrion] + Water [mitochondrion] + 0.000219595 prot_A0A0G2JER1 [cytoplasm] -> (3S)-3-Hydroxylinoleoyl Coenzyme A [mitochondrion]
   Genes: Hadhb

1438. Enoyl Coenzyme A Hydratase (reversible)
   (3S)-3-Hydroxylinoleoyl Coenzyme A [mitochondrion] + 0.000219595 prot_A0A0G2JER1 [cytoplasm] -> Trans,Cis,Cis-2,9,12-Octadecatrienoyl Coenzyme A [mitochondrion] + Water [mitochondrion]
   Genes: Hadhb

1439. Transport into the mitochondria (carnitine) (reversible)
   Linoleyl Carnitine [mitochondrion] + 3.13485 prot_Q7TPW6 [cytoplasm] -> Linoleyl Carnitine [cytoplasm]
   Genes: Slc25a20

1440. Transport into the mitochondria (carnitine)
   Linoleyl Carnitine [cytoplasm] + 3.13485 prot_Q7TPW6 [cytoplasm] -> Linoleyl Carnitine [mitochondrion]
   Genes: Slc25a20

1441. Beta oxidation of fatty acid
   5 Coenzyme A [mitochondrion] + 3 Flavin Adenine Dinucleotide Oxidized [mitochondrion] + 5 Water [mitochondrion] + (6Z,9Z)-Octadecadienoyl Coenzyme A [mitochondrion] + 5 Nicotinamide Adenine Dinucleotide [mitochondrion] + 47.3706 prot_Q8BJT5 [cytoplasm] -> 5 Acetyl Coenzyme A [mitochondrion] + 3 Flavin Adenine Dinucleotide Reduced [mitochondrion] + 5 Proton [mitochondrion] + 5 Nicotinamide Adenine Dinucleotide - Reduced [mitochondrion] + Octanoyl Coenzyme A (N-C8:0 Coenzyme A) [mitochondrion]
   Genes: Acadm

1442. Beta oxidation of fatty acid
   5 Coenzyme A [mitochondrion] + 3 Flavin Adenine Dinucleotide Oxidized [mitochondrion] + 5 Water [mitochondrion] + (6Z,9Z)-Octadecadienoyl Coenzyme A [mitochondrion] + 5 Nicotinamide Adenine Dinucleotide [mitochondrion] + 516.832 prot_Q07417 [cytoplasm] -> 5 Acetyl Coenzyme A [mitochondrion] + 3 Flavin Adenine Dinucleotide Reduced [mitochondrion] + 5 Proton [mitochondrion] + 5 Nicotinamide Adenine Dinucleotide - Reduced [mitochondrion] + Octanoyl Coenzyme A (N-C8:0 Coenzyme A) [mitochondrion]
   Genes: Acads

1443. Fatty Acid Beta Oxidation Trans (C18:2->C16:2), Mitochondrial
   Coenzyme A [mitochondrion] + Flavin Adenine Dinucleotide Oxidized [mitochondrion] + Water [mitochondrion] + (6Z,9Z)-Octadecadienoyl Coenzyme A [mitochondrion] + Nicotinamide Adenine Dinucleotide [mitochondrion] + 0.000219595 prot_A0A0G2JER1 [cytoplasm] + 0.00336015 prot_B1AR28 [cytoplasm] + 0.00405221 prot_Q8BMS1 [cytoplasm] -> Acetyl Coenzyme A [mitochondrion] + Flavin Adenine Dinucleotide Reduced [mitochondrion] + Proton [mitochondrion] + Nicotinamide Adenine Dinucleotide - Reduced [mitochondrion] + Trans7,10-Hexadecadienoyl Coenzyme A [mitochondrion]
   Genes: Acadvl and Hadha and Hadhb

1444. Fatty Acid Beta Oxidation (C16:2->C16:2Oh), Mitochondrial
   Flavin Adenine Dinucleotide Oxidized [mitochondrion] + Water [mitochondrion] + 0.00336015 prot_B1AR28 [cytoplasm] + 0.00405221 prot_Q8BMS1 [cytoplasm] + Trans7,10-Hexadecadienoyl Coenzyme A [mitochondrion] -> 3-Hydroxy Trans7,10-Hexadecadienoyl Coenzyme A [mitochondrion] + Flavin Adenine Dinucleotide Reduced [mitochondrion]
   Genes: Acadvl and Hadha

1445. Fatty Acid Beta Oxidation Trans (C16:2->C14:2), Mitochondrial
   Coenzyme A [mitochondrion] + Flavin Adenine Dinucleotide Oxidized [mitochondrion] + Water [mitochondrion] + Nicotinamide Adenine Dinucleotide [mitochondrion] + 0.000219595 prot_A0A0G2JER1 [cytoplasm] + 0.00336015 prot_B1AR28 [cytoplasm] + 0.00405221 prot_Q8BMS1 [cytoplasm] + Trans7,10-Hexadecadienoyl Coenzyme A [mitochondrion] -> Acetyl Coenzyme A [mitochondrion] + Flavin Adenine Dinucleotide Reduced [mitochondrion] + Proton [mitochondrion] + Nicotinamide Adenine Dinucleotide - Reduced [mitochondrion] + Trans5,8Tetradecadienoyl Coenzyme A [mitochondrion]
   Genes: Acadvl and Hadha and Hadhb

1446. Fatty Acid Beta Oxidation (C14:2->C14:2Oh), Mitochondrial
   Flavin Adenine Dinucleotide Oxidized [mitochondrion] + Water [mitochondrion] + 0.00336015 prot_B1AR28 [cytoplasm] + 0.00405221 prot_Q8BMS1 [cytoplasm] + Trans5,8Tetradecadienoyl Coenzyme A [mitochondrion] -> 3-Hydroxy Trans5,8Tetradecadienoyl Coenzyme A [mitochondrion] + Flavin Adenine Dinucleotide Reduced [mitochondrion]
   Genes: Acadvl and Hadha

1447. Fatty Acid Beta Oxidation Trans (C14:2->C12:2), Mitochondrial
   Coenzyme A [mitochondrion] + Flavin Adenine Dinucleotide Oxidized [mitochondrion] + Water [mitochondrion] + Nicotinamide Adenine Dinucleotide [mitochondrion] + 0.000219595 prot_A0A0G2JER1 [cytoplasm] + 0.00336015 prot_B1AR28 [cytoplasm] + 0.00405221 prot_Q8BMS1 [cytoplasm] + Trans5,8Tetradecadienoyl Coenzyme A [mitochondrion] -> Acetyl Coenzyme A [mitochondrion] + Flavin Adenine Dinucleotide Reduced [mitochondrion] + Proton [mitochondrion] + Nicotinamide Adenine Dinucleotide - Reduced [mitochondrion] + Trans3,6Dodecadienoyl Coenzyme A [mitochondrion]
   Genes: Acadvl and Hadha and Hadhb

1448. Isomerization Trans (C12:2), Mitochondrial
   0.014322 prot_A0A3Q4EC00 [cytoplasm] + Trans3,6Dodecadienoyl Coenzyme A [mitochondrion] -> Trans2,6Dodecadienoyl Coenzyme A [mitochondrion]
   Genes: Eci1

1449. Fatty Acid Beta Oxidation Trans (C12:2->C10:1), Mitochondrial
   Coenzyme A [mitochondrion] + Water [mitochondrion] + Nicotinamide Adenine Dinucleotide [mitochondrion] + 0.00205032 prot_Q3UKH3 [cytoplasm] + 0.00168931 prot_Q61425 [cytoplasm] + 0.00154275 prot_Q8BH95 [cytoplasm] + Trans2,6Dodecadienoyl Coenzyme A [mitochondrion] -> Acetyl Coenzyme A [mitochondrion] + Proton [mitochondrion] + Nicotinamide Adenine Dinucleotide - Reduced [mitochondrion] + Trans4Decenoyl Coenzyme A [mitochondrion]
   Genes: Echs1 and Hadh and Acaa2

1450. Fatty Acid Beta Oxidation Trans (C10:1->C10:2), Mitochondrial
   Flavin Adenine Dinucleotide Oxidized [mitochondrion] + 63.42 prot_Q8BJT5 [cytoplasm] + Trans4Decenoyl Coenzyme A [mitochondrion] -> Cis2Trans4Decadienoyl Coenzyme A [mitochondrion] + Flavin Adenine Dinucleotide Reduced [mitochondrion]
   Genes: Acadm

1451. Fatty Acid Beta Oxidation Trans (C10:2->C10:1), Mitochondrial
   Cis2Trans4Decadienoyl Coenzyme A [mitochondrion] + Proton [mitochondrion] + Nicotinamide Adenine Dinucleotide Phosphate - Reduced [mitochondrion] + 3.09874 prot_Q4FJK0 [cytoplasm] -> 3-Decenoyl Coenzyme A [mitochondrion] + Nicotinamide Adenine Dinucleotide Phosphate [mitochondrion]
   Genes: Decr1

1452. Hydrolysis of Trans7, 10-Hexadecadienoylcoa to 7Z, 10Z-Hexadecadienoic Acid
   Water [mitochondrion] + 0.154952 prot_Q6P2K2 [cytoplasm] + Trans7,10-Hexadecadienoyl Coenzyme A [mitochondrion] -> Coenzyme A [mitochondrion] + Proton [mitochondrion] + 7Z,10Z-Hexadecadienoic Acid [mitochondrion]
   Genes: Acot2

1453. Hydrolysis of Trans7, 10-Hexadecadienoylcoa to 7Z, 10Z-Hexadecadienoic Acid
   Water [mitochondrion] + 163.535 prot_G8DXH6 [cytoplasm] + Trans7,10-Hexadecadienoyl Coenzyme A [mitochondrion] -> Coenzyme A [mitochondrion] + Proton [mitochondrion] + 7Z,10Z-Hexadecadienoic Acid [mitochondrion]
   Genes: Acot7

1454. Hydrolysis of Trans7, 10-Hexadecadienoylcoa to 7Z, 10Z-Hexadecadienoic Acid
   Water [mitochondrion] + 148.982 prot_G3UXJ8 [cytoplasm] + Trans7,10-Hexadecadienoyl Coenzyme A [mitochondrion] -> Coenzyme A [mitochondrion] + Proton [mitochondrion] + 7Z,10Z-Hexadecadienoic Acid [mitochondrion]
   Genes: Acot8

1455. Hydrolysis of Trans7, 10-Hexadecadienoylcoa to 7Z, 10Z-Hexadecadienoic Acid
   Water [mitochondrion] + 0.047393 prot_Q4VA32 [cytoplasm] + Trans7,10-Hexadecadienoyl Coenzyme A [mitochondrion] -> Coenzyme A [mitochondrion] + Proton [mitochondrion] + 7Z,10Z-Hexadecadienoic Acid [mitochondrion]
   Genes: Acot13

1456. Enoyl Coenzyme A Hydratase
   8 Coenzyme A [mitochondrion] + 6 Flavin Adenine Dinucleotide Oxidized [mitochondrion] + 8 Water [mitochondrion] + (6Z,9Z)-Octadecadienoyl Coenzyme A [mitochondrion] + 8 Nicotinamide Adenine Dinucleotide [mitochondrion] + 0.0135787 prot_Q8VCH0 [cytoplasm] -> 9 Acetyl Coenzyme A [mitochondrion] + 6 Flavin Adenine Dinucleotide Reduced [mitochondrion] + 8 Proton [mitochondrion] + 8 Nicotinamide Adenine Dinucleotide - Reduced [mitochondrion]
   Genes: Acaa1b

1457. Enoyl Coenzyme A Hydratase
   8 Coenzyme A [mitochondrion] + 6 Flavin Adenine Dinucleotide Oxidized [mitochondrion] + 8 Water [mitochondrion] + (6Z,9Z)-Octadecadienoyl Coenzyme A [mitochondrion] + 8 Nicotinamide Adenine Dinucleotide [mitochondrion] + 1.53423 prot_Q3UKH3 [cytoplasm] -> 9 Acetyl Coenzyme A [mitochondrion] + 6 Flavin Adenine Dinucleotide Reduced [mitochondrion] + 8 Proton [mitochondrion] + 8 Nicotinamide Adenine Dinucleotide - Reduced [mitochondrion]
   Genes: Acaa2

1458. Enoyl Coenzyme A Hydratase
   8 Coenzyme A [mitochondrion] + 6 Flavin Adenine Dinucleotide Oxidized [mitochondrion] + 8 Water [mitochondrion] + (6Z,9Z)-Octadecadienoyl Coenzyme A [mitochondrion] + 8 Nicotinamide Adenine Dinucleotide [mitochondrion] + 0.124808 prot_Q8BTY0 [cytoplasm] -> 9 Acetyl Coenzyme A [mitochondrion] + 6 Flavin Adenine Dinucleotide Reduced [mitochondrion] + 8 Proton [mitochondrion] + 8 Nicotinamide Adenine Dinucleotide - Reduced [mitochondrion]
   Genes: Acad9

1459. Enoyl Coenzyme A Hydratase
   8 Coenzyme A [mitochondrion] + 6 Flavin Adenine Dinucleotide Oxidized [mitochondrion] + 8 Water [mitochondrion] + (6Z,9Z)-Octadecadienoyl Coenzyme A [mitochondrion] + 8 Nicotinamide Adenine Dinucleotide [mitochondrion] + 1.87659 prot_A2AFQ2 [cytoplasm] -> 9 Acetyl Coenzyme A [mitochondrion] + 6 Flavin Adenine Dinucleotide Reduced [mitochondrion] + 8 Proton [mitochondrion] + 8 Nicotinamide Adenine Dinucleotide - Reduced [mitochondrion]
   Genes: Hsd17b10

1460. Enoyl Coenzyme A Hydratase
   8 Coenzyme A [mitochondrion] + 6 Flavin Adenine Dinucleotide Oxidized [mitochondrion] + 8 Water [mitochondrion] + (6Z,9Z)-Octadecadienoyl Coenzyme A [mitochondrion] + 8 Nicotinamide Adenine Dinucleotide [mitochondrion] + 1.82078 prot_B1AR28 [cytoplasm] -> 9 Acetyl Coenzyme A [mitochondrion] + 6 Flavin Adenine Dinucleotide Reduced [mitochondrion] + 8 Proton [mitochondrion] + 8 Nicotinamide Adenine Dinucleotide - Reduced [mitochondrion]
   Genes: Acadvl

1461. Enoyl Coenzyme A Hydratase
   8 Coenzyme A [mitochondrion] + 6 Flavin Adenine Dinucleotide Oxidized [mitochondrion] + 8 Water [mitochondrion] + (6Z,9Z)-Octadecadienoyl Coenzyme A [mitochondrion] + 8 Nicotinamide Adenine Dinucleotide [mitochondrion] + 0.00405221 prot_Q8BMS1 [cytoplasm] -> 9 Acetyl Coenzyme A [mitochondrion] + 6 Flavin Adenine Dinucleotide Reduced [mitochondrion] + 8 Proton [mitochondrion] + 8 Nicotinamide Adenine Dinucleotide - Reduced [mitochondrion]
   Genes: Hadha

1462. Enoyl Coenzyme A Hydratase
   8 Coenzyme A [mitochondrion] + 6 Flavin Adenine Dinucleotide Oxidized [mitochondrion] + 8 Water [mitochondrion] + (6Z,9Z)-Octadecadienoyl Coenzyme A [mitochondrion] + 8 Nicotinamide Adenine Dinucleotide [mitochondrion] + 71.26 prot_A0A0R4J083 [cytoplasm] -> 9 Acetyl Coenzyme A [mitochondrion] + 6 Flavin Adenine Dinucleotide Reduced [mitochondrion] + 8 Proton [mitochondrion] + 8 Nicotinamide Adenine Dinucleotide - Reduced [mitochondrion]
   Genes: Acadl

1463. Enoyl Coenzyme A Hydratase
   8 Coenzyme A [mitochondrion] + 6 Flavin Adenine Dinucleotide Oxidized [mitochondrion] + 8 Water [mitochondrion] + (6Z,9Z)-Octadecadienoyl Coenzyme A [mitochondrion] + 8 Nicotinamide Adenine Dinucleotide [mitochondrion] + 47.3706 prot_Q8BJT5 [cytoplasm] -> 9 Acetyl Coenzyme A [mitochondrion] + 6 Flavin Adenine Dinucleotide Reduced [mitochondrion] + 8 Proton [mitochondrion] + 8 Nicotinamide Adenine Dinucleotide - Reduced [mitochondrion]
   Genes: Acadm

Subsystem: Fatty acid oxidation